Treponema_bryantii_NK4A124_[TrebryNK4A124_FD]-draft (thh32/MiMiC2): methylaspartate cycle
Organism: Treponema bryantii NK4A124
14 reactions and 4 genes.

reaction | equation | compartment | EC | gene rule | PMID
rxn00799_c0: (S)-malate hydro-lyase (fumarate-forming) | L-Malate ⇌ H2O + Fumarate | cytosol | 4.2.1.2 | scaffold00003_83525_84904 | -
rxn08527_c0: fumarate reductase | Fumarate + Menaquinol 8 → Succinate + Menaquinone 8 | cytosol | 1.3.5.4 | scaffold00003_97860_99167 | -
rxn13706_c0: succinate dehydrogenase (menaquinol 7:0 proton) | Fumarate [cytosol] + mql7 [extracellular space] ⇌ Succinate [cytosol] + Menaquinone 7 [extracellular space] | several | 1.3.5.4 | scaffold00003_97860_99167 | -
rxn08528_c0: fumarate reductase | Fumarate + 2-Demethylmenaquinol 8 → Succinate + 2-Demethylmenaquinone 8 | cytosol | 1.3.5.4 | scaffold00003_97860_99167 | -
rxn13707_c0: succinate dehydrogenase (methylmenaquinol 7: 0proton) | Fumarate [cytosol] + methymenaquinol 7 [extracellular space] → Succinate [cytosol] + methylmenaquinone 7 [extracellular space] | several | 1.3.5.4 | scaffold00003_97860_99167 | -
rxn00973_c0: citrate hydroxymutase | Citrate ⇌ Isocitrate | cytosol | 4.2.1.3, 4.2.1.4 | scaffold00015_59669_57522 | -
rxn01388_c0: isocitrate hydro-lyase (cis-aconitate-forming) | Isocitrate ⇌ H2O + cis-Aconitate | cytosol | 4.2.1.3, 4.2.1.4 | scaffold00015_59669_57522 | -
rxn00974_c0: citrate hydro-lyase (cis-aconitate-forming) | Citrate ⇌ H2O + cis-Aconitate | cytosol | 4.2.1.3, 4.2.1.4 | scaffold00015_59669_57522 | -
rxn15280_c0: isocitrate hydro-lyase (cis-aconitate-forming) | D-threo-Isocitric acid ⇌ H2O + cis-Aconitate | cytosol | 4.2.1.3, 4.2.1.4 | scaffold00015_59669_57522 | -
rxn15281_c0: isocitrate hydro-lyase (cis-aconitate-forming) | D-erythro-Isocitric acid ⇌ H2O + cis-Aconitate | cytosol | 4.2.1.3, 4.2.1.4 | scaffold00015_59669_57522 | -
rxn01355_c0: Propanoyl-CoA:carbon-dioxide ligase (ADP-forming) | ATP + H2CO3 + Propionyl-CoA → H+ + ADP + Phosphate + D-methylmalonyl-CoA | cytosol | 6.4.1.3 | scaffold00002_240246_238762 | -
rxn14157_c0: butanoyl-CoA:carbon-dioxide ligase (ADP-forming) | 4 H+ + ATP + H2CO3 + Butyryl-CoA → ADP + Phosphate + Ethylmalonyl-CoA | cytosol | 6.4.1.3 | scaffold00002_240246_238762 | -
rxn15171_c0: citrate hydroxymutase | Citrate ⇌ D-threo-Isocitric acid | cytosol | 4.2.1.3, 4.2.1.4 | scaffold00015_59669_57522 | -
rxn15172_c0: citrate hydroxymutase | Citrate ⇌ D-erythro-Isocitric acid | cytosol | 4.2.1.3, 4.2.1.4 | scaffold00015_59669_57522 | -

Genes: scaffold00003_83525_84904, scaffold00015_59669_57522, scaffold00002_240246_238762, scaffold00003_97860_99167